Organism: Bacteroides eggerthii DSM 20697
Category: Metabolite Pathway / Metabolic
Propagated by homology from SMP0000957

## Description
Starting from L-threonine, this compound is deaminated through a threonine deaminase resulting in a hydrogen ion, a water molecule and a (2z)-2-aminobut-2-enoate. The latter compound then isomerizes to a 2-iminobutanoate, This compound then reacts spontaneously with hydrogen ion and a water molecule resulting in a ammonium and a 2-Ketobutyric acid. The latter compound interacts with CoA through a pyruvate formate-lyase / 2-ketobutyrate formate-lyase resulting in a formic acid and a propionyl-CoA. Propionyl-CoA can then be processed either into a 2-methylcitric acid or into a propanoyl phosphate. Propionyl-CoA interacts with oxalacetic acid and a water molecule through a 2-methylcitrate synthase resulting in a hydrogen ion, a CoA and a 2-Methylcitric acid.The latter compound is dehydrated through a 2-methylcitrate dehydratase resulting in a water molecule and cis-2-methylaconitate. The latter compound is then dehydrated by a bifunctional aconitate hydratase 2 and 2-methylisocitrate dehydratase resulting in a water molecule and methylisocitric acid. The latter compound is then processed by 2-methylisocitrate lyase resulting in a release of succinic acid and pyruvic acid. Succinic acid can then interact with a propionyl-CoA through a propionyl-CoA:succinate CoA transferase resulting in a propionic acid and a succinyl CoA. Succinyl-CoA is then isomerized through a methylmalonyl-CoA mutase resulting in a methylmalonyl-CoA. This compound is then decarboxylated through a methylmalonyl-CoA decarboxylase resulting in a release of Carbon dioxide and Propionyl-CoA. Propionyl-CoA interacts with a phosphate through a phosphate acetyltransferase / phosphate propionyltransferase resulting in a CoA and a propanoyl phosphate. Propionyl-CoA can react with a phosphate through a phosphate acetyltransferase / phosphate propionyltransferase resulting in a CoA and a propanoyl phosphate. The latter compound is then dephosphorylated through a ADP driven acetate kinase/propionate kinase protein complex resulting in an ATP and Propionic acid. Propionic acid can be processed by a reaction with CoA through a ATP-driven propionyl-CoA synthetase resulting in a pyrophosphate, an AMP and a propionyl-CoA.

Pathway: Propanoate Metabolism (SMP0645114)